Sulfur cycle - Phascolarctobacterium faecium
KEGG pathway pfac01320
Organism: Phascolarctobacterium faecium (Prokaryotes > Bacteria > other Bacillota > Phascolarctobacterium)
Projected from a reference pathway through KEGG orthologs, so not all of it need apply to this organism.
Class: Pathway map

Reactions:
  Hydrogen sulfide => L-Cysteine. O-Acetyl-L-serine + Hydrogen sulfide <=> L-Cysteine + Acetate (R00897, EC 2.5.1.47). Catalysed by cysteine synthase: cysK1 (PFJ30894_00345).

Modules complete in this genome:
  Cysteine biosynthesis, serine => cysteine (M00021)
